# Nucleotide metabolism - Camelus dromedarius (Arabian camel)
KEGG pathway cdk01232
Organism: Camelus dromedarius (Arabian camel) (Eukaryotes > Animals > Mammals > Artiodactyla)
Genes are placed on KEGG's reference pathway by orthology. The organism may not use every step.
Class: Pathway map

[Deoxyribonucleotide biosynthesis, ADP/GDP/CDP/UDP => dATP/dGTP/dCTP/dUTP (module M00053, complete in this genome)]
1) ADP => dADP. dADP + Thioredoxin disulfide + H2O <=> Thioredoxin + ADP (R02017, EC 1.17.4.1). Catalysed by ribonucleoside-diphosphate reductase subunit M1: RRM1 (105096519); ribonucleoside-diphosphate reductase subunit M2: RRM2B (105090530), RRM2 (105091241).
2) dADP <=> dATP. ATP + dADP <=> ADP + dATP (R01137, EC 2.7.4.6). Catalysed by nucleoside-diphosphate kinase: NME6 (105088053), NME7 (105092737), NME1 (105097738), 105097739, NME3 (105099739), NME4 (116151942); adenylate/nucleoside-diphosphate kinase: AK9 (105097149).
3) New starting compound: GDP => dGDP. dGDP + Thioredoxin disulfide + H2O <=> GDP + Thioredoxin (R02019, EC 1.17.4.1). Catalysed by ribonucleoside-diphosphate reductase subunit M1: RRM1; ribonucleoside-diphosphate reductase subunit M2: RRM2B, RRM2.
4) dGDP <=> dGTP. ATP + dGDP <=> ADP + dGTP (R01857, EC 2.7.4.6). Catalysed by nucleoside-diphosphate kinase: NME6, NME7, NME1, 105097739, NME3, NME4; adenylate/nucleoside-diphosphate kinase: AK9.
5) New starting compound: CDP => dCDP. dCDP + Thioredoxin disulfide + H2O <=> Thioredoxin + CDP (R02024, EC 1.17.4.1). Catalysed by ribonucleoside-diphosphate reductase subunit M1: RRM1; ribonucleoside-diphosphate reductase subunit M2: RRM2B, RRM2.
6) dCDP <=> dCTP. ATP + dCDP <=> ADP + dCTP (R02326, EC 2.7.4.6). Catalysed by nucleoside-diphosphate kinase: NME6, NME7, NME1, 105097739, NME3, NME4; adenylate/nucleoside-diphosphate kinase: AK9.
7) New starting compound: UDP <=> dUDP. dUDP + Thioredoxin disulfide + H2O <=> Thioredoxin + UDP (R02018, EC 1.17.4.1). Catalysed by ribonucleoside-diphosphate reductase subunit M1: RRM1; ribonucleoside-diphosphate reductase subunit M2: RRM2B, RRM2.
8) dUDP <=> dUTP. ATP + dUDP <=> ADP + dUTP (R02331, EC 2.7.4.6). Catalysed by nucleoside-diphosphate kinase: NME6, NME7, NME1, 105097739, NME3, NME4; adenylate/nucleoside-diphosphate kinase: AK9.

[Adenine ribonucleotide degradation, AMP => Urate (module M00958, complete in this genome)]
1) AMP => IMP. AMP + H2O <=> IMP + Ammonia (R00181, EC 3.5.4.6). Catalysed by AMP deaminase: AMPD2 (105085649), AMPD3 (105086614), AMPD1 (105089631).
2) IMP => Inosine. IMP + H2O <=> Inosine + Orthophosphate (R01126, EC 3.1.3.5). Catalysed by 5'-nucleotidase: NT5DC4 (105093744), NT5C1B (105094619), NT5C2 (105095018), NT5M (105100587), NT5C1A (105103361), NT5C (105104629); 5'-nucleotidase: NT5E (105089243).
3) From the substrate of step 1: AMP => Adenosine. AMP + H2O <=> Adenosine + Orthophosphate (R00183, EC 3.1.3.5). Catalysed by 5'-nucleotidase: NT5DC4, NT5C1B, NT5C2, NT5M, NT5C1A, NT5C; 5'-nucleotidase: NT5E.
4) Adenosine => Inosine. Adenosine + H2O <=> Inosine + Ammonia (R01560, EC 3.5.4.4). Catalysed by adenosine deaminase: ADA (105087109); purine-nucleoside/S-methyl-5'-thioadenosine phosphorylase / adenosine deaminase: LACC1 (105089762); adenosine deaminase CECR1: ADA2 (105100741).
5) Inosine <=> Hypoxanthine. Inosine + Orthophosphate <=> Hypoxanthine + alpha-D-Ribose 1-phosphate (R01863, EC 2.4.2.1). Catalysed by purine-nucleoside phosphorylase: PNP (105097643); purine-nucleoside/S-methyl-5'-thioadenosine phosphorylase / adenosine deaminase: LACC1.
6) Hypoxanthine => Xanthine. Hypoxanthine + NAD+ + H2O <=> Xanthine + NADH + H+ (R01768, EC 1.17.1.4). Catalysed by xanthine dehydrogenase/oxidase: XDH (105095605). Alternatively: Hypoxanthine + Oxygen + H2O <=> Xanthine + Hydrogen peroxide (R01769, EC 1.17.3.2). Catalysed by xanthine dehydrogenase/oxidase: XDH.
7) Xanthine => Urate. Xanthine + NAD+ + H2O <=> Urate + NADH + H+ (R02103, EC 1.17.1.4). Catalysed by xanthine dehydrogenase/oxidase: XDH. Alternatively: Xanthine + H2O + Oxygen <=> Urate + Hydrogen peroxide (R02107, EC 1.17.3.2). Catalysed by xanthine dehydrogenase/oxidase: XDH.

[Pyrimidine deoxyribonucleotide biosynthesis, UDP => dTTP (module M00938, complete in this genome)]
1) UDP <=> dUDP. Reaction R02018 (RRM1, RRM2B, RRM2), as in step 7 of module M00053.
2) dUDP <=> dUTP. Reaction R02331 (NME6, NME7, NME1, 105097739, NME3, NME4, AK9), as in step 8 of module M00053.
3) dUTP => dUMP. dUTP + H2O <=> dUMP + Diphosphate (R02100, EC 3.6.1.23). Catalysed by dUTP diphosphatase: DUT (105104870).
4) dUMP => dTMP. dUMP + 5,10-Methylenetetrahydrofolate <=> Dihydrofolate + dTMP (R02101, EC 2.1.1.45). Catalysed by thymidylate synthase: TYMS (105086192).
5) dTMP => dTDP. ATP + dTMP <=> ADP + dTDP (R02094, EC 2.7.4.9). Catalysed by dTMP kinase: DTYMK (105096194).
6) dTDP <=> dTTP. ATP + dTDP <=> ADP + dTTP (R02093, EC 2.7.4.6). Catalysed by nucleoside-diphosphate kinase: NME6, NME7, NME1, 105097739, NME3, NME4; adenylate/nucleoside-diphosphate kinase: AK9.

[Adenine ribonucleotide biosynthesis, IMP => ADP,ATP (module M00049, complete in this genome)]
1) IMP => N6-(1,2-Dicarboxyethyl)-AMP. GTP + IMP + L-Aspartate <=> GDP + Orthophosphate + N6-(1,2-Dicarboxyethyl)-AMP (R01135, EC 6.3.4.4). Catalysed by adenylosuccinate synthase: ADSS2 (105099442), ADSS1 (105104841).
2) N6-(1,2-Dicarboxyethyl)-AMP => AMP. N6-(1,2-Dicarboxyethyl)-AMP <=> Fumarate + AMP (R01083, EC 4.3.2.2). Catalysed by adenylosuccinate lyase: ADSL (105091922).
3) AMP <=> ADP. ATP + AMP <=> 2 ADP (R00127, EC 2.7.4.3). Catalysed by adenylate kinase: AK8 (105085179), AK2 (105085777), 105091791, AK1 (105092595), AK7 (105095475), AK5 (105096660), AK4 (105107127); adenylate kinase: AK6 (105084768); adenylate/nucleoside-diphosphate kinase: AK9. Alternatively: Nucleoside triphosphate + AMP <=> NDP + ADP (R00333, EC 2.7.4.10). Catalysed by nucleoside-triphosphate--adenylate kinase: AK3 (105101969).
4) ADP <=> ATP. ATP + NDP <=> ADP + Nucleoside triphosphate (R00331, EC 2.7.4.6). Catalysed by nucleoside-diphosphate kinase: NME6, NME7, NME1, 105097739, NME3, NME4; adenylate/nucleoside-diphosphate kinase: AK9.

[Guanine ribonucleotide biosynthesis, IMP => GDP,GTP (module M00050, complete in this genome)]
1) IMP => Xanthosine 5'-phosphate. IMP + NAD+ + H2O <=> Xanthosine 5'-phosphate + NADH + H+ (R01130, EC 1.1.1.205). Catalysed by IMP dehydrogenase: IMPDH1 (105085362), IMPDH2 (105087813).
2) Xanthosine 5'-phosphate => GMP. ATP + Xanthosine 5'-phosphate + Ammonia <=> AMP + Diphosphate + GMP (R01230, EC 6.3.5.2). Catalysed by GMP synthase (glutamine-hydrolysing): GMPS (116152589). Alternatively: ATP + Xanthosine 5'-phosphate + L-Glutamine + H2O <=> AMP + Diphosphate + GMP + L-Glutamate (R01231, EC 6.3.5.2). Catalysed by GMP synthase (glutamine-hydrolysing): GMPS.
3) GMP <=> GDP. ATP + GMP <=> ADP + GDP (R00332, EC 2.7.4.8). Catalysed by guanylate kinase: GUK1 (105094146).
4) GDP <=> GTP. ATP + GDP <=> ADP + GTP (R00330, EC 2.7.4.6). Catalysed by nucleoside-diphosphate kinase: NME6, NME7, NME1, 105097739, NME3, NME4; adenylate/nucleoside-diphosphate kinase: AK9.

[Pyrimidine ribonucleotide biosynthesis, UMP => UDP/UTP,CDP/CTP (module M00052, complete in this genome)]
1) UMP <=> UDP. ATP + UMP <=> ADP + UDP (R00158, EC 2.7.4.14). Catalysed by UMP-CMP kinase: CMPK1 (105092937); UMP-CMP kinase 2, mitochondrial: CMPK2 (105104265).
2) UDP <=> UTP. ATP + UDP <=> ADP + UTP (R00156, EC 2.7.4.6). Catalysed by nucleoside-diphosphate kinase: NME6, NME7, NME1, 105097739, NME3, NME4; adenylate/nucleoside-diphosphate kinase: AK9.
3) UTP => CTP. ATP + UTP + Ammonia <=> ADP + Orthophosphate + CTP (R00571, EC 6.3.4.2). Catalysed by CTP synthase: CTPS2 (105094992), CTPS1 (105103385). Alternatively: ATP + UTP + L-Glutamine + H2O <=> ADP + Orthophosphate + CTP + L-Glutamate (R00573, EC 6.3.4.2). Catalysed by CTP synthase: CTPS2, CTPS1.
4) CTP <=> CDP. ATP + CDP <=> ADP + CTP (R00570, EC 2.7.4.6). Catalysed by nucleoside-diphosphate kinase: NME6, NME7, NME1, 105097739, NME3, NME4; adenylate/nucleoside-diphosphate kinase: AK9.

[Guanine ribonucleotide degradation, GMP => Urate (module M00959, complete in this genome)]
1) GMP => Guanosine. GMP + H2O <=> Guanosine + Orthophosphate (R01227, EC 3.1.3.5). Catalysed by 5'-nucleotidase: NT5DC4, NT5C1B, NT5C2, NT5M, NT5C1A, NT5C; 5'-nucleotidase: NT5E.
2) Guanosine <=> Guanine. Guanosine + Orthophosphate <=> Guanine + alpha-D-Ribose 1-phosphate (R02147, EC 2.4.2.1). Catalysed by purine-nucleoside phosphorylase: PNP; purine-nucleoside/S-methyl-5'-thioadenosine phosphorylase / adenosine deaminase: LACC1.
3) Guanine => Xanthine. Guanine + H2O <=> Xanthine + Ammonia (R01676, EC 3.5.4.3). Catalysed by guanine deaminase: GDA (105106077).
4) Xanthine => Urate. Reaction R02103 (XDH), as in step 7 of module M00958. Alternatively: Reaction R02107 (XDH), as in step 7 of module M00958.

[Further reactions]
- ADP => AMP. ADP + H2O <=> AMP + Orthophosphate (R00122, EC 3.6.1.5). Catalysed by apyrase: ENTPD1 (105084264), ENTPD3 (105084627), ENTPD8 (105105103).
- Hypoxanthine => IMP. IMP + Diphosphate <=> Hypoxanthine + 5-Phospho-alpha-D-ribose 1-diphosphate (R01132, EC 2.4.2.8). Catalysed by hypoxanthine phosphoribosyltransferase: HPRT1 (105097040).
- GDP => GMP. GDP + H2O <=> GMP + Orthophosphate (R00328, EC 3.6.1.5, 3.6.1.6). Catalysed by apyrase: ENTPD1, ENTPD3, ENTPD8; ectonucleoside triphosphate diphosphohydrolase 5/6: ENTPD5 (105086117), ENTPD6 (105099848); soluble calcium-activated nucleotidase 1: CANT1 (105105800); ectonucleoside triphosphate diphosphohydrolase 4: ENTPD4 (105102460).
- GMP => IMP. IMP + Ammonia + NADP+ <=> GMP + NADPH + H+ (R01134, EC 1.7.1.7). Catalysed by GMP reductase: GMPR (105089104), GMPR2 (105102426).
- Deoxyguanosine => dGMP. ATP + Deoxyguanosine <=> ADP + dGMP (R01967, EC 2.7.1.113). Catalysed by deoxycitidine/deoxyadenosine/deoxyguanosine kinase: DCK (105091182); deoxyguanosine kinase: DGUOK (105096565).
- dGMP => Deoxyguanosine. dGMP + H2O <=> Deoxyguanosine + Orthophosphate (R01968, EC 3.1.3.5, 3.1.3.89). Catalysed by 5'-nucleotidase: NT5DC4, NT5C1B, NT5C2, NT5M, NT5C1A, NT5C; 5'-deoxynucleotidase: HDDC2 (105096316); 5'-nucleotidase: NT5E.
- Deoxyguanosine <=> Guanine. Deoxyguanosine + Orthophosphate <=> Guanine + 2-Deoxy-D-ribose 1-phosphate (R01969, EC 2.4.2.1). Catalysed by purine-nucleoside phosphorylase: PNP.
- Guanine => GMP. GMP + Diphosphate <=> Guanine + 5-Phospho-alpha-D-ribose 1-diphosphate (R01229, EC 2.4.2.8). Catalysed by hypoxanthine phosphoribosyltransferase: HPRT1.
- dGMP <=> dGDP. ATP + dGMP <=> ADP + dGDP (R02090, EC 2.7.4.8). Catalysed by guanylate kinase: GUK1.
- CDP => CMP. CDP + H2O <=> CMP + Orthophosphate (R00514, EC 3.6.1.5). Catalysed by apyrase: ENTPD1, ENTPD3, ENTPD8.
- UMP => Uridine. UMP + H2O <=> Uridine + Orthophosphate (R00963, EC 3.1.3.5). Catalysed by 5'-nucleotidase: NT5DC4, NT5C1B, NT5C2, NT5M, NT5C1A, NT5C; 5'-nucleotidase: NT5E.
- Uridine => UMP. ATP + Uridine <=> ADP + UMP (R00964, EC 2.7.1.48). Catalysed by uridine kinase: UCK1 (105085168), UCKL1 (105103408).
- Uridine => UMP. GTP + Uridine <=> GDP + UMP (R00968, EC 2.7.1.48). Catalysed by uridine kinase: UCK1, UCKL1.
- Uridine <=> Uracil. Uridine + Orthophosphate <=> Uracil + alpha-D-Ribose 1-phosphate (R01876, EC 2.4.2.3). Catalysed by uridine phosphorylase: UPP2 (105093705), UPP1 (105106224).
- CMP => Cytidine. CMP + H2O <=> Cytidine + Orthophosphate (R00511, EC 3.1.3.5, 3.1.3.91). Catalysed by 5'-nucleotidase: NT5DC4, NT5C1B, NT5C2, NT5M, NT5C1A, NT5C; 5'-nucleotidase: NT5E; 7-methylguanosine nucleotidase: NT5C3B (105090442), NT5C3A (105095862).
- Cytidine => CMP. ATP + Cytidine <=> ADP + CMP (R00513, EC 2.7.1.48). Catalysed by uridine kinase: UCK1, UCKL1.
- CMP <=> CDP. ATP + CMP <=> ADP + CDP (R00512, EC 2.7.4.14). Catalysed by UMP-CMP kinase: CMPK1; UMP-CMP kinase 2, mitochondrial: CMPK2.
- Cytidine => CMP. GTP + Cytidine <=> GDP + CMP (R00517, EC 2.7.1.48). Catalysed by uridine kinase: UCK1, UCKL1.
- Cytidine => Uridine. Cytidine + H2O <=> Uridine + Ammonia (R01878, EC 3.5.4.5). Catalysed by cytidine deaminase: CDA (105088854).
- dCTP => dCMP. dCTP + H2O <=> dCMP + Diphosphate (R01668, EC 3.6.1.12). Catalysed by dCTP diphosphatase: DCTPP1 (105102738).
- dCMP => dUMP. dCMP + H2O <=> dUMP + Ammonia (R01663, EC 3.5.4.12). Catalysed by dCMP deaminase: DCTD (105084423).
- dUMP => dUDP. ATP + dUMP <=> ADP + dUDP (R02098, EC 2.7.4.9). Catalysed by dTMP kinase: DTYMK.
- dUMP => Deoxyuridine. dUMP + H2O <=> Deoxyuridine + Orthophosphate (R02102, EC 3.1.3.5, 3.1.3.89). Catalysed by 5'-nucleotidase: NT5DC4, NT5C1B, NT5C2, NT5M, NT5C1A, NT5C; 5'-deoxynucleotidase: HDDC2; 5'-nucleotidase: NT5E.
- Deoxyuridine => dUMP. ATP + Deoxyuridine <=> ADP + dUMP (R02099, EC 2.7.1.21). Catalysed by thymidine kinase: TK1 (105092157), TK2 (105093784).
- dCMP => Deoxycytidine. dCMP + H2O <=> Deoxycytidine + Orthophosphate (R01664, EC 3.1.3.5, 3.1.3.89). Catalysed by 5'-nucleotidase: NT5DC4, NT5C1B, NT5C2, NT5M, NT5C1A, NT5C; 5'-deoxynucleotidase: HDDC2; 5'-nucleotidase: NT5E.
- Deoxycytidine => dCMP. ATP + Deoxycytidine <=> ADP + dCMP (R01666, EC 2.7.1.74). Catalysed by deoxycitidine/deoxyadenosine/deoxyguanosine kinase: DCK.
- dCMP <=> dCDP. ATP + dCMP <=> ADP + dCDP (R01665, EC 2.7.4.14). Catalysed by UMP-CMP kinase: CMPK1; UMP-CMP kinase 2, mitochondrial: CMPK2.
- Deoxycytidine => Deoxyuridine. Deoxycytidine + H2O <=> Deoxyuridine + Ammonia (R02485, EC 3.5.4.5). Catalysed by cytidine deaminase: CDA.
- dTMP => Thymidine. dTMP + H2O <=> Thymidine + Orthophosphate (R01569, EC 3.1.3.5, 3.1.3.89). Catalysed by 5'-nucleotidase: NT5DC4, NT5C1B, NT5C2, NT5M, NT5C1A, NT5C; 5'-deoxynucleotidase: HDDC2; 5'-nucleotidase: NT5E.
- Thymidine => dTMP. ATP + Thymidine <=> ADP + dTMP (R01567, EC 2.7.1.21). Catalysed by thymidine kinase: TK1, TK2.
- dTDP => dTMP. dTDP + H2O <=> dTMP + Orthophosphate (R02092, EC 3.6.1.5). Catalysed by apyrase: ENTPD1, ENTPD3, ENTPD8.
- dTTP => dTDP. dTTP + H2O <=> dTDP + Orthophosphate (R02095, EC 3.6.1.5). Catalysed by apyrase: ENTPD1, ENTPD3, ENTPD8.
- dTTP => dTMP. dTTP + H2O <=> dTMP + Diphosphate (R11323, EC 3.6.1.9). Catalysed by ectonucleotide pyrophosphatase/phosphodiesterase family member 1/3: ENPP3 (105096341), ENPP1 (105096342).
- Adenosine <=> AMP. ATP + Adenosine <=> ADP + AMP (R00185, EC 2.7.1.20). Catalysed by adenosine kinase: ADK (105092448).
- Adenosine <=> Adenine. Adenosine + Orthophosphate <=> Adenine + alpha-D-Ribose 1-phosphate (R01561, EC 2.4.2.1). Catalysed by purine-nucleoside phosphorylase: PNP; purine-nucleoside/S-methyl-5'-thioadenosine phosphorylase / adenosine deaminase: LACC1.
- Xanthine => Xanthosine 5'-phosphate. Xanthosine 5'-phosphate + Diphosphate <=> Xanthine + 5-Phospho-alpha-D-ribose 1-diphosphate (R02142, EC 2.4.2.8). Catalysed by hypoxanthine phosphoribosyltransferase: HPRT1.
- Xanthosine 5'-phosphate => Xanthosine. Xanthosine 5'-phosphate + H2O <=> Xanthosine + Orthophosphate (R02719, EC 3.1.3.5). Catalysed by 5'-nucleotidase: NT5DC4, NT5C1B, NT5C2, NT5M, NT5C1A, NT5C; 5'-nucleotidase: NT5E.
- Xanthosine <=> Xanthine. Xanthosine + Orthophosphate <=> Xanthine + alpha-D-Ribose 1-phosphate (R02297, EC 2.4.2.1). Catalysed by purine-nucleoside phosphorylase: PNP.
- ATP => ADP. ATP + H2O <=> ADP + Orthophosphate (R00086, EC 3.6.1.15, 3.6.1.5, 3.6.1.-). Catalysed by adenosinetriphosphatase: ENTPD2 (105106206); apyrase: ENTPD1, ENTPD3, ENTPD8; nucleoside-triphosphatase: NTPCR (105091195).
- ATP => AMP. ATP + H2O <=> AMP + Diphosphate (R00087, EC 3.6.1.9). Catalysed by ectonucleotide pyrophosphatase/phosphodiesterase family member 1/3: ENPP3, ENPP1.
- GTP => GDP. GTP + H2O <=> GDP + Orthophosphate (R00335, EC 3.6.1.5). Catalysed by apyrase: ENTPD1, ENTPD3, ENTPD8.
- GTP => GMP. GTP + H2O <=> GMP + Diphosphate (R00426, EC 3.6.1.9). Catalysed by ectonucleotide pyrophosphatase/phosphodiesterase family member 1/3: ENPP3, ENPP1.
- UTP => UDP. UTP + H2O <=> UDP + Orthophosphate (R00159, EC 3.6.1.5). Catalysed by apyrase: ENTPD1, ENTPD3, ENTPD8.
- UTP => UMP. UTP + H2O <=> UMP + Diphosphate (R00662, EC 3.6.1.9). Catalysed by ectonucleotide pyrophosphatase/phosphodiesterase family member 1/3: ENPP3, ENPP1.
- CTP => CMP. CTP + H2O <=> CMP + Diphosphate (R00515, EC 3.6.1.9). Catalysed by ectonucleotide pyrophosphatase/phosphodiesterase family member 1/3: ENPP3, ENPP1.
- CTP => CDP. CTP + H2O <=> CDP + Orthophosphate (R00569, EC 3.6.1.5). Catalysed by apyrase: ENTPD1, ENTPD3, ENTPD8.
- XTP => Xanthosine 5'-phosphate. XTP + H2O <=> Xanthosine 5'-phosphate + Diphosphate (R02720, EC 3.6.1.66). Catalysed by XTP/dITP diphosphohydrolase: ITPA (105096030).
- dIDP <=> dITP. ATP + dIDP <=> ADP + dITP (R03530, EC 2.7.4.6). Catalysed by nucleoside-diphosphate kinase: NME6, NME7, NME1, 105097739, NME3, NME4; adenylate/nucleoside-diphosphate kinase: AK9.
- dITP => 2'-Deoxyinosine 5'-phosphate. dITP + H2O <=> 2'-Deoxyinosine 5'-phosphate + Diphosphate (R03531, EC 3.6.1.66). Catalysed by XTP/dITP diphosphohydrolase: ITPA.
- 2'-Deoxyinosine 5'-phosphate => Deoxyinosine. 2'-Deoxyinosine 5'-phosphate + H2O <=> Deoxyinosine + Orthophosphate (R12958, EC 3.1.3.5, 3.1.3.89). Catalysed by 5'-nucleotidase: NT5DC4, NT5C1B, NT5C2, NT5M, NT5C1A, NT5C; 5'-deoxynucleotidase: HDDC2; 5'-nucleotidase: NT5E.
- Deoxyinosine <=> Hypoxanthine. Deoxyinosine + Orthophosphate <=> Hypoxanthine + 2-Deoxy-D-ribose 1-phosphate (R02748, EC 2.4.2.1). Catalysed by purine-nucleoside phosphorylase: PNP.
- dIDP => 2'-Deoxyinosine 5'-phosphate. dIDP + H2O <=> 2'-Deoxyinosine 5'-phosphate + Orthophosphate (R10235, EC 3.6.1.64). Catalysed by U8 snoRNA-decapping enzyme: NUDT16 (105088763).
- ITP => IDP. ITP + H2O <=> IDP + Orthophosphate (R00719, EC 3.6.1.5). Catalysed by apyrase: ENTPD1, ENTPD3, ENTPD8.
- IDP <=> ITP. ATP + IDP <=> ADP + ITP (R00722, EC 2.7.4.6). Catalysed by nucleoside-diphosphate kinase: NME6, NME7, NME1, 105097739, NME3, NME4; adenylate/nucleoside-diphosphate kinase: AK9.
- IDP => IMP. IDP + H2O <=> IMP + Orthophosphate (R00961, EC 3.6.1.5, 3.6.1.6, 3.6.1.64). Catalysed by apyrase: ENTPD1, ENTPD3, ENTPD8; ectonucleoside triphosphate diphosphohydrolase 5/6: ENTPD5, ENTPD6; soluble calcium-activated nucleotidase 1: CANT1; ectonucleoside triphosphate diphosphohydrolase 4: ENTPD4; U8 snoRNA-decapping enzyme: NUDT16.
- dAMP <=> dADP. ATP + dAMP <=> ADP + dADP (R01547, EC 2.7.4.3). Catalysed by adenylate kinase: AK8, AK2, 105091791, AK1, AK7, AK5, AK4; adenylate kinase: AK6; adenylate/nucleoside-diphosphate kinase: AK9.
- dAMP => Deoxyadenosine. dAMP + H2O <=> Deoxyadenosine + Orthophosphate (R02088, EC 3.1.3.5, 3.1.3.89). Catalysed by 5'-nucleotidase: NT5DC4, NT5C1B, NT5C2, NT5M, NT5C1A, NT5C; 5'-deoxynucleotidase: HDDC2; 5'-nucleotidase: NT5E.
- Deoxyadenosine => dAMP. ATP + Deoxyadenosine <=> ADP + dAMP (R02089, EC 2.7.1.76). Catalysed by deoxycitidine/deoxyadenosine/deoxyguanosine kinase: DCK.
- Deoxyadenosine => Deoxyinosine. Deoxyadenosine + H2O <=> Deoxyinosine + Ammonia (R02556, EC 3.5.4.4). Catalysed by adenosine deaminase: ADA; adenosine deaminase CECR1: ADA2.
- Deoxyadenosine <=> Adenine. Deoxyadenosine + Orthophosphate <=> Adenine + 2-Deoxy-D-ribose 1-phosphate (R02557, EC 2.4.2.1). Catalysed by purine-nucleoside phosphorylase: PNP.

[Modules complete in this genome]
- Adenine ribonucleotide biosynthesis, IMP => ADP,ATP (M00049)
- Guanine ribonucleotide biosynthesis, IMP => GDP,GTP (M00050)
- Pyrimidine ribonucleotide biosynthesis, UMP => UDP/UTP,CDP/CTP (M00052)
- Deoxyribonucleotide biosynthesis, ADP/GDP/CDP/UDP => dATP/dGTP/dCTP/dUTP (M00053)
- Pyrimidine deoxyribonucleotide biosynthesis, UDP => dTTP (M00938)
- Guanine ribonucleotide degradation, GMP => Urate (M00959)
- Adenine ribonucleotide degradation, AMP => Urate (M00958)
